Citrate cycle (TCA cycle) in Mycoplasmopsis agalactiae PG2
Subsystem of KBase model GCF_000063605.1, a genome-scale metabolic model of Mycoplasmopsis agalactiae PG2. It holds 4 reactions.
The model file names no subsystems; reactions are grouped by the subsystem or pathway that their identifiers have in BiGG, VMH, KEGG or MetaCyc, so a group may be only a fragment of its pathway.

reaction | equation | compartment | EC | gene rule | PMID
Isocitrate:NAD+ oxidoreductase (decarboxylating) | NAD + Isocitrate => NADH + CO2 + 2-Oxoglutarate | cytosol | 1.1.1.286, 1.1.1.41 | - | -
(S)-malate hydro-lyase (fumarate-forming) | L-Malate => H2O + Fumarate | cytosol | 4.2.1.2 | - | -
Pyruvate:carbon-dioxide ligase (ADP-forming) | ATP + Pyruvate + H2CO3 => ADP + Phosphate + Oxaloacetate + H+ | cytosol | 6.4.1.1 | - | -
acetyl-CoA:oxaloacetate C-acetyltransferase [(pro-S)-carboxymethyl-forming, ADP-phosphorylating] | ADP + Phosphate + Acetyl-CoA + Oxaloacetate => ATP + CoA + Citrate | cytosol | 2.3.3.8 | - | -